Reactions with no subsystem in Komagataella phaffii GS115 (part 94 of 128)
Subsystem of pcSecPichia (edkerk/pcSecYeastSpecies), a genome-scale metabolic model of Komagataella phaffii GS115. It holds 18061 reactions and 849 genes.

15542. r_PAS_chr2-1_0547_peptide_translation
   1414 H2O + 707 ATP + 707 GTP + 7 L-Tyrosyl-tRNA(Tyr) + 26 L-Alanyl-tRNA(Ala) + 14 L-Arginyl-tRNA(Arg) + 17 L-Asparaginyl-tRNA(Asn) + 6 L-Cysteinyl-tRNA(Cys) + 14 L-Glutaminyl-tRNA(Gln) + 35 Glycyl-tRNA(Gly) + 4 L-Histidyl-tRNA(His) + 30 L-Isoleucyl-tRNA(Ile) + 33 L-Leucyl-tRNA(Leu) + 30 L-Lysine-tRNA (Lys) + 4 L-Methionyl-tRNA (Met) + 10 L-Phenylalanyl-tRNA(Phe) + 8 L-Prolyl-tRNA(Pro) + 32 L-Seryl-tRNA(Ser) + 8 L-Threonyl-tRNA(Thr) + 3 L-Tryptophanyl-tRNA(Trp) + 23 L-Valyl-tRNA(Val) + 26 L-Aspartyl-tRNA(Asp) + 23 L-Glutamyl-tRNA(Glu) → 1414 H+ + 1414 Phosphate + 707 ADP + 707 GDP + 7 tRNA(Tyr) + 26 tRNA(Ala) + 14 tRNA(Arg) + 17 tRNA(Asn) + 6 tRNA(Cys) + 14 tRNA(Gln) + 35 tRNA(Gly) + 4 tRNA(His) + 30 tRNA(Ile) + 33 tRNA(Leu) + 30 tRNA(Lys) + 4 tRNA(Met) + 10 tRNA(Phe) + 8 tRNA(Pro) + 32 tRNA(Ser) + 8 tRNA(Thr) + 3 tRNA(Trp) + 23 tRNA(Val) + 26 tRNA(Asp) + 23 tRNA (Glu) + PAS_chr2-1_0547_peptide  (cytoplasm)

15543. r_PAS_chr2-1_0549_peptide_translation
   2194 H2O + 1097 ATP + 1097 GTP + 25 L-Tyrosyl-tRNA(Tyr) + 36 L-Alanyl-tRNA(Ala) + 15 L-Arginyl-tRNA(Arg) + 22 L-Asparaginyl-tRNA(Asn) + 8 L-Cysteinyl-tRNA(Cys) + 13 L-Glutaminyl-tRNA(Gln) + 23 Glycyl-tRNA(Gly) + 10 L-Histidyl-tRNA(His) + 47 L-Isoleucyl-tRNA(Ile) + 77 L-Leucyl-tRNA(Leu) + 23 L-Lysine-tRNA (Lys) + 14 L-Methionyl-tRNA (Met) + 51 L-Phenylalanyl-tRNA(Phe) + 31 L-Prolyl-tRNA(Pro) + 43 L-Seryl-tRNA(Ser) + 26 L-Threonyl-tRNA(Thr) + 22 L-Tryptophanyl-tRNA(Trp) + 32 L-Valyl-tRNA(Val) + 19 L-Aspartyl-tRNA(Asp) + 11 L-Glutamyl-tRNA(Glu) → 2194 H+ + 2194 Phosphate + 1097 ADP + 1097 GDP + 25 tRNA(Tyr) + 36 tRNA(Ala) + 15 tRNA(Arg) + 22 tRNA(Asn) + 8 tRNA(Cys) + 13 tRNA(Gln) + 23 tRNA(Gly) + 10 tRNA(His) + 47 tRNA(Ile) + 77 tRNA(Leu) + 23 tRNA(Lys) + 14 tRNA(Met) + 51 tRNA(Phe) + 31 tRNA(Pro) + 43 tRNA(Ser) + 26 tRNA(Thr) + 22 tRNA(Trp) + 32 tRNA(Val) + 19 tRNA(Asp) + 11 tRNA (Glu) + PAS_chr2-1_0549_peptide  (cytoplasm)

15544. r_PAS_chr2-1_0554_peptide_translation
   498 H2O + 249 ATP + 249 GTP + 4 L-Tyrosyl-tRNA(Tyr) + 8 L-Alanyl-tRNA(Ala) + 5 L-Arginyl-tRNA(Arg) + 6 L-Asparaginyl-tRNA(Asn) + 8 L-Cysteinyl-tRNA(Cys) + 4 L-Glutaminyl-tRNA(Gln) + 6 Glycyl-tRNA(Gly) + L-Histidyl-tRNA(His) + 3 L-Isoleucyl-tRNA(Ile) + 9 L-Leucyl-tRNA(Leu) + 11 L-Lysine-tRNA (Lys) + 4 L-Methionyl-tRNA (Met) + 5 L-Phenylalanyl-tRNA(Phe) + 4 L-Prolyl-tRNA(Pro) + 13 L-Seryl-tRNA(Ser) + 9 L-Threonyl-tRNA(Thr) + 9 L-Valyl-tRNA(Val) + 7 L-Aspartyl-tRNA(Asp) + 8 L-Glutamyl-tRNA(Glu) → 498 H+ + 498 Phosphate + 249 ADP + 249 GDP + 4 tRNA(Tyr) + 8 tRNA(Ala) + 5 tRNA(Arg) + 6 tRNA(Asn) + 8 tRNA(Cys) + 4 tRNA(Gln) + 6 tRNA(Gly) + tRNA(His) + 3 tRNA(Ile) + 9 tRNA(Leu) + 11 tRNA(Lys) + 4 tRNA(Met) + 5 tRNA(Phe) + 4 tRNA(Pro) + 13 tRNA(Ser) + 9 tRNA(Thr) + 9 tRNA(Val) + 7 tRNA(Asp) + 8 tRNA (Glu) + PAS_chr2-1_0554_peptide  (cytoplasm)

15545. r_PAS_chr2-1_0557_peptide_translation
   9674 H2O + 4837 ATP + 4837 GTP + 89 L-Tyrosyl-tRNA(Tyr) + 170 L-Alanyl-tRNA(Ala) + 133 L-Arginyl-tRNA(Arg) + 119 L-Asparaginyl-tRNA(Asn) + 28 L-Cysteinyl-tRNA(Cys) + 112 L-Glutaminyl-tRNA(Gln) + 94 Glycyl-tRNA(Gly) + 58 L-Histidyl-tRNA(His) + 172 L-Isoleucyl-tRNA(Ile) + 305 L-Leucyl-tRNA(Leu) + 136 L-Lysine-tRNA (Lys) + 65 L-Methionyl-tRNA (Met) + 80 L-Phenylalanyl-tRNA(Phe) + 97 L-Prolyl-tRNA(Pro) + 183 L-Seryl-tRNA(Ser) + 118 L-Threonyl-tRNA(Thr) + 37 L-Tryptophanyl-tRNA(Trp) + 137 L-Valyl-tRNA(Val) + 123 L-Aspartyl-tRNA(Asp) + 162 L-Glutamyl-tRNA(Glu) → 9674 H+ + 9674 Phosphate + 4837 ADP + 4837 GDP + 89 tRNA(Tyr) + 170 tRNA(Ala) + 133 tRNA(Arg) + 119 tRNA(Asn) + 28 tRNA(Cys) + 112 tRNA(Gln) + 94 tRNA(Gly) + 58 tRNA(His) + 172 tRNA(Ile) + 305 tRNA(Leu) + 136 tRNA(Lys) + 65 tRNA(Met) + 80 tRNA(Phe) + 97 tRNA(Pro) + 183 tRNA(Ser) + 118 tRNA(Thr) + 37 tRNA(Trp) + 137 tRNA(Val) + 123 tRNA(Asp) + 162 tRNA (Glu) + PAS_chr2-1_0557_peptide  (cytoplasm)

15546. r_PAS_chr2-1_0573_peptide_translation
   1130 H2O + 565 ATP + 565 GTP + 10 L-Tyrosyl-tRNA(Tyr) + 15 L-Alanyl-tRNA(Ala) + 15 L-Arginyl-tRNA(Arg) + 17 L-Asparaginyl-tRNA(Asn) + 2 L-Cysteinyl-tRNA(Cys) + 16 L-Glutaminyl-tRNA(Gln) + 22 Glycyl-tRNA(Gly) + 8 L-Histidyl-tRNA(His) + 17 L-Isoleucyl-tRNA(Ile) + 24 L-Leucyl-tRNA(Leu) + 18 L-Lysine-tRNA (Lys) + 5 L-Methionyl-tRNA (Met) + 9 L-Phenylalanyl-tRNA(Phe) + 15 L-Prolyl-tRNA(Pro) + 13 L-Seryl-tRNA(Ser) + 10 L-Threonyl-tRNA(Thr) + 8 L-Tryptophanyl-tRNA(Trp) + 21 L-Valyl-tRNA(Val) + 16 L-Aspartyl-tRNA(Asp) + 21 L-Glutamyl-tRNA(Glu) → 1130 H+ + 1130 Phosphate + 565 ADP + 565 GDP + 10 tRNA(Tyr) + 15 tRNA(Ala) + 15 tRNA(Arg) + 17 tRNA(Asn) + 2 tRNA(Cys) + 16 tRNA(Gln) + 22 tRNA(Gly) + 8 tRNA(His) + 17 tRNA(Ile) + 24 tRNA(Leu) + 18 tRNA(Lys) + 5 tRNA(Met) + 9 tRNA(Phe) + 15 tRNA(Pro) + 13 tRNA(Ser) + 10 tRNA(Thr) + 8 tRNA(Trp) + 21 tRNA(Val) + 16 tRNA(Asp) + 21 tRNA (Glu) + PAS_chr2-1_0573_peptide  (cytoplasm)

15547. r_PAS_chr2-1_0577_peptide_translation
   1202 H2O + 601 ATP + 601 GTP + 15 L-Tyrosyl-tRNA(Tyr) + 21 L-Alanyl-tRNA(Ala) + 10 L-Arginyl-tRNA(Arg) + 6 L-Asparaginyl-tRNA(Asn) + 4 L-Cysteinyl-tRNA(Cys) + 13 L-Glutaminyl-tRNA(Gln) + 19 Glycyl-tRNA(Gly) + 5 L-Histidyl-tRNA(His) + 16 L-Isoleucyl-tRNA(Ile) + 34 L-Leucyl-tRNA(Leu) + 22 L-Lysine-tRNA (Lys) + 10 L-Methionyl-tRNA (Met) + 13 L-Phenylalanyl-tRNA(Phe) + 11 L-Prolyl-tRNA(Pro) + 15 L-Seryl-tRNA(Ser) + 17 L-Threonyl-tRNA(Thr) + 2 L-Tryptophanyl-tRNA(Trp) + 19 L-Valyl-tRNA(Val) + 21 L-Aspartyl-tRNA(Asp) + 27 L-Glutamyl-tRNA(Glu) → 1202 H+ + 1202 Phosphate + 601 ADP + 601 GDP + 15 tRNA(Tyr) + 21 tRNA(Ala) + 10 tRNA(Arg) + 6 tRNA(Asn) + 4 tRNA(Cys) + 13 tRNA(Gln) + 19 tRNA(Gly) + 5 tRNA(His) + 16 tRNA(Ile) + 34 tRNA(Leu) + 22 tRNA(Lys) + 10 tRNA(Met) + 13 tRNA(Phe) + 11 tRNA(Pro) + 15 tRNA(Ser) + 17 tRNA(Thr) + 2 tRNA(Trp) + 19 tRNA(Val) + 21 tRNA(Asp) + 27 tRNA (Glu) + PAS_chr2-1_0577_peptide  (cytoplasm)

15548. r_PAS_chr2-1_0580_peptide_translation
   1734 H2O + 867 ATP + 867 GTP + 16 L-Tyrosyl-tRNA(Tyr) + 29 L-Alanyl-tRNA(Ala) + 18 L-Arginyl-tRNA(Arg) + 12 L-Asparaginyl-tRNA(Asn) + 2 L-Cysteinyl-tRNA(Cys) + 13 L-Glutaminyl-tRNA(Gln) + 31 Glycyl-tRNA(Gly) + 7 L-Histidyl-tRNA(His) + 36 L-Isoleucyl-tRNA(Ile) + 38 L-Leucyl-tRNA(Leu) + 35 L-Lysine-tRNA (Lys) + 12 L-Methionyl-tRNA (Met) + 24 L-Phenylalanyl-tRNA(Phe) + 14 L-Prolyl-tRNA(Pro) + 21 L-Seryl-tRNA(Ser) + 34 L-Threonyl-tRNA(Thr) + 5 L-Tryptophanyl-tRNA(Trp) + 25 L-Valyl-tRNA(Val) + 33 L-Aspartyl-tRNA(Asp) + 28 L-Glutamyl-tRNA(Glu) → 1734 H+ + 1734 Phosphate + 867 ADP + 867 GDP + 16 tRNA(Tyr) + 29 tRNA(Ala) + 18 tRNA(Arg) + 12 tRNA(Asn) + 2 tRNA(Cys) + 13 tRNA(Gln) + 31 tRNA(Gly) + 7 tRNA(His) + 36 tRNA(Ile) + 38 tRNA(Leu) + 35 tRNA(Lys) + 12 tRNA(Met) + 24 tRNA(Phe) + 14 tRNA(Pro) + 21 tRNA(Ser) + 34 tRNA(Thr) + 5 tRNA(Trp) + 25 tRNA(Val) + 33 tRNA(Asp) + 28 tRNA (Glu) + PAS_chr2-1_0580_peptide  (cytoplasm)

15549. r_PAS_chr2-1_0593_peptide_translation
   1446 H2O + 723 ATP + 723 GTP + 9 L-Tyrosyl-tRNA(Tyr) + 25 L-Alanyl-tRNA(Ala) + 5 L-Arginyl-tRNA(Arg) + 16 L-Asparaginyl-tRNA(Asn) + 4 L-Cysteinyl-tRNA(Cys) + 15 L-Glutaminyl-tRNA(Gln) + 18 Glycyl-tRNA(Gly) + 13 L-Histidyl-tRNA(His) + 23 L-Isoleucyl-tRNA(Ile) + 36 L-Leucyl-tRNA(Leu) + 31 L-Lysine-tRNA (Lys) + 7 L-Methionyl-tRNA (Met) + 19 L-Phenylalanyl-tRNA(Phe) + 23 L-Prolyl-tRNA(Pro) + 20 L-Seryl-tRNA(Ser) + 26 L-Threonyl-tRNA(Thr) + 3 L-Tryptophanyl-tRNA(Trp) + 27 L-Valyl-tRNA(Val) + 21 L-Aspartyl-tRNA(Asp) + 20 L-Glutamyl-tRNA(Glu) → 1446 H+ + 1446 Phosphate + 723 ADP + 723 GDP + 9 tRNA(Tyr) + 25 tRNA(Ala) + 5 tRNA(Arg) + 16 tRNA(Asn) + 4 tRNA(Cys) + 15 tRNA(Gln) + 18 tRNA(Gly) + 13 tRNA(His) + 23 tRNA(Ile) + 36 tRNA(Leu) + 31 tRNA(Lys) + 7 tRNA(Met) + 19 tRNA(Phe) + 23 tRNA(Pro) + 20 tRNA(Ser) + 26 tRNA(Thr) + 3 tRNA(Trp) + 27 tRNA(Val) + 21 tRNA(Asp) + 20 tRNA (Glu) + PAS_chr2-1_0593_peptide  (cytoplasm)

15550. r_PAS_chr2-1_0612_peptide_translation
   250 H2O + 125 ATP + 125 GTP + L-Tyrosyl-tRNA(Tyr) + 6 L-Alanyl-tRNA(Ala) + 5 L-Arginyl-tRNA(Arg) + 2 L-Asparaginyl-tRNA(Asn) + 2 L-Glutaminyl-tRNA(Gln) + 4 Glycyl-tRNA(Gly) + 5 L-Isoleucyl-tRNA(Ile) + 4 L-Leucyl-tRNA(Leu) + 7 L-Lysine-tRNA (Lys) + 2 L-Methionyl-tRNA (Met) + 2 L-Phenylalanyl-tRNA(Phe) + 8 L-Seryl-tRNA(Ser) + 3 L-Threonyl-tRNA(Thr) + L-Tryptophanyl-tRNA(Trp) + 4 L-Valyl-tRNA(Val) + 3 L-Aspartyl-tRNA(Asp) + 3 L-Glutamyl-tRNA(Glu) → 250 H+ + 250 Phosphate + 125 ADP + 125 GDP + tRNA(Tyr) + 6 tRNA(Ala) + 5 tRNA(Arg) + 2 tRNA(Asn) + 2 tRNA(Gln) + 4 tRNA(Gly) + 5 tRNA(Ile) + 4 tRNA(Leu) + 7 tRNA(Lys) + 2 tRNA(Met) + 2 tRNA(Phe) + 8 tRNA(Ser) + 3 tRNA(Thr) + tRNA(Trp) + 4 tRNA(Val) + 3 tRNA(Asp) + 3 tRNA (Glu) + PAS_chr2-1_0612_peptide  (cytoplasm)

15551. r_PAS_chr2-1_0615_peptide_translation
   1318 H2O + 659 ATP + 659 GTP + 6 L-Tyrosyl-tRNA(Tyr) + 21 L-Alanyl-tRNA(Ala) + 18 L-Arginyl-tRNA(Arg) + 25 L-Asparaginyl-tRNA(Asn) + 3 L-Cysteinyl-tRNA(Cys) + 17 L-Glutaminyl-tRNA(Gln) + 17 Glycyl-tRNA(Gly) + 4 L-Histidyl-tRNA(His) + 22 L-Isoleucyl-tRNA(Ile) + 32 L-Leucyl-tRNA(Leu) + 29 L-Lysine-tRNA (Lys) + 10 L-Methionyl-tRNA (Met) + 17 L-Phenylalanyl-tRNA(Phe) + 19 L-Prolyl-tRNA(Pro) + 18 L-Seryl-tRNA(Ser) + 13 L-Threonyl-tRNA(Thr) + 2 L-Tryptophanyl-tRNA(Trp) + 25 L-Valyl-tRNA(Val) + 16 L-Aspartyl-tRNA(Asp) + 15 L-Glutamyl-tRNA(Glu) → 1318 H+ + 1318 Phosphate + 659 ADP + 659 GDP + 6 tRNA(Tyr) + 21 tRNA(Ala) + 18 tRNA(Arg) + 25 tRNA(Asn) + 3 tRNA(Cys) + 17 tRNA(Gln) + 17 tRNA(Gly) + 4 tRNA(His) + 22 tRNA(Ile) + 32 tRNA(Leu) + 29 tRNA(Lys) + 10 tRNA(Met) + 17 tRNA(Phe) + 19 tRNA(Pro) + 18 tRNA(Ser) + 13 tRNA(Thr) + 2 tRNA(Trp) + 25 tRNA(Val) + 16 tRNA(Asp) + 15 tRNA (Glu) + PAS_chr2-1_0615_peptide  (cytoplasm)

15552. r_PAS_chr2-1_0626_peptide_translation
   2790 H2O + 1395 ATP + 1395 GTP + 17 L-Tyrosyl-tRNA(Tyr) + 42 L-Alanyl-tRNA(Ala) + 31 L-Arginyl-tRNA(Arg) + 30 L-Asparaginyl-tRNA(Asn) + 11 L-Cysteinyl-tRNA(Cys) + 26 L-Glutaminyl-tRNA(Gln) + 47 Glycyl-tRNA(Gly) + 21 L-Histidyl-tRNA(His) + 52 L-Isoleucyl-tRNA(Ile) + 66 L-Leucyl-tRNA(Leu) + 46 L-Lysine-tRNA (Lys) + 15 L-Methionyl-tRNA (Met) + 31 L-Phenylalanyl-tRNA(Phe) + 27 L-Prolyl-tRNA(Pro) + 55 L-Seryl-tRNA(Ser) + 35 L-Threonyl-tRNA(Thr) + 3 L-Tryptophanyl-tRNA(Trp) + 52 L-Valyl-tRNA(Val) + 45 L-Aspartyl-tRNA(Asp) + 45 L-Glutamyl-tRNA(Glu) → 2790 H+ + 2790 Phosphate + 1395 ADP + 1395 GDP + 17 tRNA(Tyr) + 42 tRNA(Ala) + 31 tRNA(Arg) + 30 tRNA(Asn) + 11 tRNA(Cys) + 26 tRNA(Gln) + 47 tRNA(Gly) + 21 tRNA(His) + 52 tRNA(Ile) + 66 tRNA(Leu) + 46 tRNA(Lys) + 15 tRNA(Met) + 31 tRNA(Phe) + 27 tRNA(Pro) + 55 tRNA(Ser) + 35 tRNA(Thr) + 3 tRNA(Trp) + 52 tRNA(Val) + 45 tRNA(Asp) + 45 tRNA (Glu) + PAS_chr2-1_0626_peptide  (cytoplasm)

15553. r_PAS_chr2-1_0628_peptide_translation
   1378 H2O + 689 ATP + 689 GTP + 21 L-Tyrosyl-tRNA(Tyr) + 19 L-Alanyl-tRNA(Ala) + 14 L-Arginyl-tRNA(Arg) + 17 L-Asparaginyl-tRNA(Asn) + 3 L-Cysteinyl-tRNA(Cys) + 16 L-Glutaminyl-tRNA(Gln) + 20 Glycyl-tRNA(Gly) + 4 L-Histidyl-tRNA(His) + 26 L-Isoleucyl-tRNA(Ile) + 37 L-Leucyl-tRNA(Leu) + 20 L-Lysine-tRNA (Lys) + 6 L-Methionyl-tRNA (Met) + 16 L-Phenylalanyl-tRNA(Phe) + 11 L-Prolyl-tRNA(Pro) + 29 L-Seryl-tRNA(Ser) + 20 L-Threonyl-tRNA(Thr) + 3 L-Tryptophanyl-tRNA(Trp) + 27 L-Valyl-tRNA(Val) + 23 L-Aspartyl-tRNA(Asp) + 12 L-Glutamyl-tRNA(Glu) → 1378 H+ + 1378 Phosphate + 689 ADP + 689 GDP + 21 tRNA(Tyr) + 19 tRNA(Ala) + 14 tRNA(Arg) + 17 tRNA(Asn) + 3 tRNA(Cys) + 16 tRNA(Gln) + 20 tRNA(Gly) + 4 tRNA(His) + 26 tRNA(Ile) + 37 tRNA(Leu) + 20 tRNA(Lys) + 6 tRNA(Met) + 16 tRNA(Phe) + 11 tRNA(Pro) + 29 tRNA(Ser) + 20 tRNA(Thr) + 3 tRNA(Trp) + 27 tRNA(Val) + 23 tRNA(Asp) + 12 tRNA (Glu) + PAS_chr2-1_0628_peptide  (cytoplasm)

15554. r_PAS_chr2-1_0637_peptide_translation
   1502 H2O + 751 ATP + 751 GTP + 9 L-Tyrosyl-tRNA(Tyr) + 28 L-Alanyl-tRNA(Ala) + 22 L-Arginyl-tRNA(Arg) + 18 L-Asparaginyl-tRNA(Asn) + 5 L-Cysteinyl-tRNA(Cys) + 19 L-Glutaminyl-tRNA(Gln) + 34 Glycyl-tRNA(Gly) + 6 L-Histidyl-tRNA(His) + 23 L-Isoleucyl-tRNA(Ile) + 19 L-Leucyl-tRNA(Leu) + 19 L-Lysine-tRNA (Lys) + 8 L-Methionyl-tRNA (Met) + 14 L-Phenylalanyl-tRNA(Phe) + 23 L-Prolyl-tRNA(Pro) + 27 L-Seryl-tRNA(Ser) + 25 L-Threonyl-tRNA(Thr) + 33 L-Valyl-tRNA(Val) + 18 L-Aspartyl-tRNA(Asp) + 25 L-Glutamyl-tRNA(Glu) → 1502 H+ + 1502 Phosphate + 751 ADP + 751 GDP + 9 tRNA(Tyr) + 28 tRNA(Ala) + 22 tRNA(Arg) + 18 tRNA(Asn) + 5 tRNA(Cys) + 19 tRNA(Gln) + 34 tRNA(Gly) + 6 tRNA(His) + 23 tRNA(Ile) + 19 tRNA(Leu) + 19 tRNA(Lys) + 8 tRNA(Met) + 14 tRNA(Phe) + 23 tRNA(Pro) + 27 tRNA(Ser) + 25 tRNA(Thr) + 33 tRNA(Val) + 18 tRNA(Asp) + 25 tRNA (Glu) + PAS_chr2-1_0637_peptide  (cytoplasm)

15555. r_PAS_chr2-1_0649_peptide_translation
   2182 H2O + 1091 ATP + 1091 GTP + 27 L-Tyrosyl-tRNA(Tyr) + 35 L-Alanyl-tRNA(Ala) + 21 L-Arginyl-tRNA(Arg) + 20 L-Asparaginyl-tRNA(Asn) + 9 L-Cysteinyl-tRNA(Cys) + 17 L-Glutaminyl-tRNA(Gln) + 42 Glycyl-tRNA(Gly) + 6 L-Histidyl-tRNA(His) + 44 L-Isoleucyl-tRNA(Ile) + 42 L-Leucyl-tRNA(Leu) + 19 L-Lysine-tRNA (Lys) + 14 L-Methionyl-tRNA (Met) + 50 L-Phenylalanyl-tRNA(Phe) + 20 L-Prolyl-tRNA(Pro) + 44 L-Seryl-tRNA(Ser) + 37 L-Threonyl-tRNA(Thr) + 16 L-Tryptophanyl-tRNA(Trp) + 41 L-Valyl-tRNA(Val) + 18 L-Aspartyl-tRNA(Asp) + 23 L-Glutamyl-tRNA(Glu) → 2182 H+ + 2182 Phosphate + 1091 ADP + 1091 GDP + 27 tRNA(Tyr) + 35 tRNA(Ala) + 21 tRNA(Arg) + 20 tRNA(Asn) + 9 tRNA(Cys) + 17 tRNA(Gln) + 42 tRNA(Gly) + 6 tRNA(His) + 44 tRNA(Ile) + 42 tRNA(Leu) + 19 tRNA(Lys) + 14 tRNA(Met) + 50 tRNA(Phe) + 20 tRNA(Pro) + 44 tRNA(Ser) + 37 tRNA(Thr) + 16 tRNA(Trp) + 41 tRNA(Val) + 18 tRNA(Asp) + 23 tRNA (Glu) + PAS_chr2-1_0649_peptide  (cytoplasm)

15556. r_PAS_chr2-1_0652_peptide_translation
   3546 H2O + 1773 ATP + 1773 GTP + 29 L-Tyrosyl-tRNA(Tyr) + 54 L-Alanyl-tRNA(Ala) + 28 L-Arginyl-tRNA(Arg) + 49 L-Asparaginyl-tRNA(Asn) + 8 L-Cysteinyl-tRNA(Cys) + 31 L-Glutaminyl-tRNA(Gln) + 38 Glycyl-tRNA(Gly) + 13 L-Histidyl-tRNA(His) + 55 L-Isoleucyl-tRNA(Ile) + 95 L-Leucyl-tRNA(Leu) + 58 L-Lysine-tRNA (Lys) + 12 L-Methionyl-tRNA (Met) + 48 L-Phenylalanyl-tRNA(Phe) + 30 L-Prolyl-tRNA(Pro) + 74 L-Seryl-tRNA(Ser) + 64 L-Threonyl-tRNA(Thr) + 16 L-Tryptophanyl-tRNA(Trp) + 73 L-Valyl-tRNA(Val) + 58 L-Aspartyl-tRNA(Asp) + 53 L-Glutamyl-tRNA(Glu) → 3546 H+ + 3546 Phosphate + 1773 ADP + 1773 GDP + 29 tRNA(Tyr) + 54 tRNA(Ala) + 28 tRNA(Arg) + 49 tRNA(Asn) + 8 tRNA(Cys) + 31 tRNA(Gln) + 38 tRNA(Gly) + 13 tRNA(His) + 55 tRNA(Ile) + 95 tRNA(Leu) + 58 tRNA(Lys) + 12 tRNA(Met) + 48 tRNA(Phe) + 30 tRNA(Pro) + 74 tRNA(Ser) + 64 tRNA(Thr) + 16 tRNA(Trp) + 73 tRNA(Val) + 58 tRNA(Asp) + 53 tRNA (Glu) + PAS_chr2-1_0652_peptide  (cytoplasm)

15557. r_PAS_chr2-1_0657_peptide_translation
   1882 H2O + 941 ATP + 941 GTP + 14 L-Tyrosyl-tRNA(Tyr) + 41 L-Alanyl-tRNA(Ala) + 15 L-Arginyl-tRNA(Arg) + 28 L-Asparaginyl-tRNA(Asn) + 3 L-Cysteinyl-tRNA(Cys) + 18 L-Glutaminyl-tRNA(Gln) + 33 Glycyl-tRNA(Gly) + 11 L-Histidyl-tRNA(His) + 36 L-Isoleucyl-tRNA(Ile) + 49 L-Leucyl-tRNA(Leu) + 28 L-Lysine-tRNA (Lys) + 9 L-Methionyl-tRNA (Met) + 13 L-Phenylalanyl-tRNA(Phe) + 18 L-Prolyl-tRNA(Pro) + 39 L-Seryl-tRNA(Ser) + 26 L-Threonyl-tRNA(Thr) + 3 L-Tryptophanyl-tRNA(Trp) + 35 L-Valyl-tRNA(Val) + 21 L-Aspartyl-tRNA(Asp) + 30 L-Glutamyl-tRNA(Glu) → 1882 H+ + 1882 Phosphate + 941 ADP + 941 GDP + 14 tRNA(Tyr) + 41 tRNA(Ala) + 15 tRNA(Arg) + 28 tRNA(Asn) + 3 tRNA(Cys) + 18 tRNA(Gln) + 33 tRNA(Gly) + 11 tRNA(His) + 36 tRNA(Ile) + 49 tRNA(Leu) + 28 tRNA(Lys) + 9 tRNA(Met) + 13 tRNA(Phe) + 18 tRNA(Pro) + 39 tRNA(Ser) + 26 tRNA(Thr) + 3 tRNA(Trp) + 35 tRNA(Val) + 21 tRNA(Asp) + 30 tRNA (Glu) + PAS_chr2-1_0657_peptide  (cytoplasm)

15558. r_PAS_chr2-1_0659_peptide_translation
   2306 H2O + 1153 ATP + 1153 GTP + 30 L-Tyrosyl-tRNA(Tyr) + 49 L-Alanyl-tRNA(Ala) + 22 L-Arginyl-tRNA(Arg) + 21 L-Asparaginyl-tRNA(Asn) + 9 L-Cysteinyl-tRNA(Cys) + 6 L-Glutaminyl-tRNA(Gln) + 48 Glycyl-tRNA(Gly) + 8 L-Histidyl-tRNA(His) + 61 L-Isoleucyl-tRNA(Ile) + 54 L-Leucyl-tRNA(Leu) + 23 L-Lysine-tRNA (Lys) + 11 L-Methionyl-tRNA (Met) + 42 L-Phenylalanyl-tRNA(Phe) + 22 L-Prolyl-tRNA(Pro) + 44 L-Seryl-tRNA(Ser) + 35 L-Threonyl-tRNA(Thr) + 13 L-Tryptophanyl-tRNA(Trp) + 38 L-Valyl-tRNA(Val) + 13 L-Aspartyl-tRNA(Asp) + 27 L-Glutamyl-tRNA(Glu) → 2306 H+ + 2306 Phosphate + 1153 ADP + 1153 GDP + 30 tRNA(Tyr) + 49 tRNA(Ala) + 22 tRNA(Arg) + 21 tRNA(Asn) + 9 tRNA(Cys) + 6 tRNA(Gln) + 48 tRNA(Gly) + 8 tRNA(His) + 61 tRNA(Ile) + 54 tRNA(Leu) + 23 tRNA(Lys) + 11 tRNA(Met) + 42 tRNA(Phe) + 22 tRNA(Pro) + 44 tRNA(Ser) + 35 tRNA(Thr) + 13 tRNA(Trp) + 38 tRNA(Val) + 13 tRNA(Asp) + 27 tRNA (Glu) + PAS_chr2-1_0659_peptide  (cytoplasm)

15559. r_PAS_chr2-1_0660_peptide_translation
   2306 H2O + 1153 ATP + 1153 GTP + 18 L-Tyrosyl-tRNA(Tyr) + 56 L-Alanyl-tRNA(Ala) + 25 L-Arginyl-tRNA(Arg) + 26 L-Asparaginyl-tRNA(Asn) + 3 L-Cysteinyl-tRNA(Cys) + 17 L-Glutaminyl-tRNA(Gln) + 35 Glycyl-tRNA(Gly) + 13 L-Histidyl-tRNA(His) + 35 L-Isoleucyl-tRNA(Ile) + 54 L-Leucyl-tRNA(Leu) + 45 L-Lysine-tRNA (Lys) + 6 L-Methionyl-tRNA (Met) + 23 L-Phenylalanyl-tRNA(Phe) + 26 L-Prolyl-tRNA(Pro) + 48 L-Seryl-tRNA(Ser) + 28 L-Threonyl-tRNA(Thr) + 5 L-Tryptophanyl-tRNA(Trp) + 41 L-Valyl-tRNA(Val) + 34 L-Aspartyl-tRNA(Asp) + 38 L-Glutamyl-tRNA(Glu) → 2306 H+ + 2306 Phosphate + 1153 ADP + 1153 GDP + 18 tRNA(Tyr) + 56 tRNA(Ala) + 25 tRNA(Arg) + 26 tRNA(Asn) + 3 tRNA(Cys) + 17 tRNA(Gln) + 35 tRNA(Gly) + 13 tRNA(His) + 35 tRNA(Ile) + 54 tRNA(Leu) + 45 tRNA(Lys) + 6 tRNA(Met) + 23 tRNA(Phe) + 26 tRNA(Pro) + 48 tRNA(Ser) + 28 tRNA(Thr) + 5 tRNA(Trp) + 41 tRNA(Val) + 34 tRNA(Asp) + 38 tRNA (Glu) + PAS_chr2-1_0660_peptide  (cytoplasm)

15560. r_PAS_chr2-1_0661_peptide_translation
   7518 H2O + 3759 ATP + 3759 GTP + 100 L-Tyrosyl-tRNA(Tyr) + 142 L-Alanyl-tRNA(Ala) + 114 L-Arginyl-tRNA(Arg) + 86 L-Asparaginyl-tRNA(Asn) + 29 L-Cysteinyl-tRNA(Cys) + 78 L-Glutaminyl-tRNA(Gln) + 119 Glycyl-tRNA(Gly) + 41 L-Histidyl-tRNA(His) + 121 L-Isoleucyl-tRNA(Ile) + 179 L-Leucyl-tRNA(Leu) + 72 L-Lysine-tRNA (Lys) + 52 L-Methionyl-tRNA (Met) + 116 L-Phenylalanyl-tRNA(Phe) + 84 L-Prolyl-tRNA(Pro) + 120 L-Seryl-tRNA(Ser) + 94 L-Threonyl-tRNA(Thr) + 40 L-Tryptophanyl-tRNA(Trp) + 107 L-Valyl-tRNA(Val) + 87 L-Aspartyl-tRNA(Asp) + 98 L-Glutamyl-tRNA(Glu) → 7518 H+ + 7518 Phosphate + 3759 ADP + 3759 GDP + 100 tRNA(Tyr) + 142 tRNA(Ala) + 114 tRNA(Arg) + 86 tRNA(Asn) + 29 tRNA(Cys) + 78 tRNA(Gln) + 119 tRNA(Gly) + 41 tRNA(His) + 121 tRNA(Ile) + 179 tRNA(Leu) + 72 tRNA(Lys) + 52 tRNA(Met) + 116 tRNA(Phe) + 84 tRNA(Pro) + 120 tRNA(Ser) + 94 tRNA(Thr) + 40 tRNA(Trp) + 107 tRNA(Val) + 87 tRNA(Asp) + 98 tRNA (Glu) + PAS_chr2-1_0661_peptide  (cytoplasm)

15561. r_PAS_chr2-1_0667_peptide_translation
   2718 H2O + 1359 ATP + 1359 GTP + 31 L-Tyrosyl-tRNA(Tyr) + 34 L-Alanyl-tRNA(Ala) + 39 L-Arginyl-tRNA(Arg) + 32 L-Asparaginyl-tRNA(Asn) + 11 L-Cysteinyl-tRNA(Cys) + 22 L-Glutaminyl-tRNA(Gln) + 42 Glycyl-tRNA(Gly) + 17 L-Histidyl-tRNA(His) + 37 L-Isoleucyl-tRNA(Ile) + 73 L-Leucyl-tRNA(Leu) + 33 L-Lysine-tRNA (Lys) + 10 L-Methionyl-tRNA (Met) + 31 L-Phenylalanyl-tRNA(Phe) + 26 L-Prolyl-tRNA(Pro) + 54 L-Seryl-tRNA(Ser) + 39 L-Threonyl-tRNA(Thr) + 13 L-Tryptophanyl-tRNA(Trp) + 39 L-Valyl-tRNA(Val) + 50 L-Aspartyl-tRNA(Asp) + 46 L-Glutamyl-tRNA(Glu) → 2718 H+ + 2718 Phosphate + 1359 ADP + 1359 GDP + 31 tRNA(Tyr) + 34 tRNA(Ala) + 39 tRNA(Arg) + 32 tRNA(Asn) + 11 tRNA(Cys) + 22 tRNA(Gln) + 42 tRNA(Gly) + 17 tRNA(His) + 37 tRNA(Ile) + 73 tRNA(Leu) + 33 tRNA(Lys) + 10 tRNA(Met) + 31 tRNA(Phe) + 26 tRNA(Pro) + 54 tRNA(Ser) + 39 tRNA(Thr) + 13 tRNA(Trp) + 39 tRNA(Val) + 50 tRNA(Asp) + 46 tRNA (Glu) + PAS_chr2-1_0667_peptide  (cytoplasm)

15562. r_PAS_chr2-1_0668_peptide_translation
   3226 H2O + 1613 ATP + 1613 GTP + 31 L-Tyrosyl-tRNA(Tyr) + 31 L-Alanyl-tRNA(Ala) + 46 L-Arginyl-tRNA(Arg) + 50 L-Asparaginyl-tRNA(Asn) + 16 L-Glutaminyl-tRNA(Gln) + 22 Glycyl-tRNA(Gly) + 19 L-Histidyl-tRNA(His) + 44 L-Isoleucyl-tRNA(Ile) + 91 L-Leucyl-tRNA(Leu) + 65 L-Lysine-tRNA (Lys) + 11 L-Methionyl-tRNA (Met) + 46 L-Phenylalanyl-tRNA(Phe) + 36 L-Prolyl-tRNA(Pro) + 66 L-Seryl-tRNA(Ser) + 42 L-Threonyl-tRNA(Thr) + 12 L-Tryptophanyl-tRNA(Trp) + 49 L-Valyl-tRNA(Val) + 69 L-Aspartyl-tRNA(Asp) + 60 L-Glutamyl-tRNA(Glu) → 3226 H+ + 3226 Phosphate + 1613 ADP + 1613 GDP + 31 tRNA(Tyr) + 31 tRNA(Ala) + 46 tRNA(Arg) + 50 tRNA(Asn) + 16 tRNA(Gln) + 22 tRNA(Gly) + 19 tRNA(His) + 44 tRNA(Ile) + 91 tRNA(Leu) + 65 tRNA(Lys) + 11 tRNA(Met) + 46 tRNA(Phe) + 36 tRNA(Pro) + 66 tRNA(Ser) + 42 tRNA(Thr) + 12 tRNA(Trp) + 49 tRNA(Val) + 69 tRNA(Asp) + 60 tRNA (Glu) + PAS_chr2-1_0668_peptide  (cytoplasm)

15563. r_PAS_chr2-1_0673_peptide_translation
   1850 H2O + 925 ATP + 925 GTP + 21 L-Tyrosyl-tRNA(Tyr) + 17 L-Alanyl-tRNA(Ala) + 30 L-Arginyl-tRNA(Arg) + 23 L-Asparaginyl-tRNA(Asn) + 5 L-Cysteinyl-tRNA(Cys) + 19 L-Glutaminyl-tRNA(Gln) + 25 Glycyl-tRNA(Gly) + 16 L-Histidyl-tRNA(His) + 33 L-Isoleucyl-tRNA(Ile) + 40 L-Leucyl-tRNA(Leu) + 29 L-Lysine-tRNA (Lys) + 13 L-Methionyl-tRNA (Met) + 22 L-Phenylalanyl-tRNA(Phe) + 21 L-Prolyl-tRNA(Pro) + 39 L-Seryl-tRNA(Ser) + 21 L-Threonyl-tRNA(Thr) + 7 L-Tryptophanyl-tRNA(Trp) + 23 L-Valyl-tRNA(Val) + 29 L-Aspartyl-tRNA(Asp) + 29 L-Glutamyl-tRNA(Glu) → 1850 H+ + 1850 Phosphate + 925 ADP + 925 GDP + 21 tRNA(Tyr) + 17 tRNA(Ala) + 30 tRNA(Arg) + 23 tRNA(Asn) + 5 tRNA(Cys) + 19 tRNA(Gln) + 25 tRNA(Gly) + 16 tRNA(His) + 33 tRNA(Ile) + 40 tRNA(Leu) + 29 tRNA(Lys) + 13 tRNA(Met) + 22 tRNA(Phe) + 21 tRNA(Pro) + 39 tRNA(Ser) + 21 tRNA(Thr) + 7 tRNA(Trp) + 23 tRNA(Val) + 29 tRNA(Asp) + 29 tRNA (Glu) + PAS_chr2-1_0673_peptide  (cytoplasm)

15564. r_PAS_chr2-1_0679_peptide_translation
   2826 H2O + 1413 ATP + 1413 GTP + 21 L-Tyrosyl-tRNA(Tyr) + 72 L-Alanyl-tRNA(Ala) + 29 L-Arginyl-tRNA(Arg) + 24 L-Asparaginyl-tRNA(Asn) + 8 L-Cysteinyl-tRNA(Cys) + 29 L-Glutaminyl-tRNA(Gln) + 66 Glycyl-tRNA(Gly) + 15 L-Histidyl-tRNA(His) + 48 L-Isoleucyl-tRNA(Ile) + 53 L-Leucyl-tRNA(Leu) + 39 L-Lysine-tRNA (Lys) + 12 L-Methionyl-tRNA (Met) + 28 L-Phenylalanyl-tRNA(Phe) + 32 L-Prolyl-tRNA(Pro) + 46 L-Seryl-tRNA(Ser) + 46 L-Threonyl-tRNA(Thr) + 5 L-Tryptophanyl-tRNA(Trp) + 51 L-Valyl-tRNA(Val) + 40 L-Aspartyl-tRNA(Asp) + 42 L-Glutamyl-tRNA(Glu) → 2826 H+ + 2826 Phosphate + 1413 ADP + 1413 GDP + 21 tRNA(Tyr) + 72 tRNA(Ala) + 29 tRNA(Arg) + 24 tRNA(Asn) + 8 tRNA(Cys) + 29 tRNA(Gln) + 66 tRNA(Gly) + 15 tRNA(His) + 48 tRNA(Ile) + 53 tRNA(Leu) + 39 tRNA(Lys) + 12 tRNA(Met) + 28 tRNA(Phe) + 32 tRNA(Pro) + 46 tRNA(Ser) + 46 tRNA(Thr) + 5 tRNA(Trp) + 51 tRNA(Val) + 40 tRNA(Asp) + 42 tRNA (Glu) + PAS_chr2-1_0679_peptide  (cytoplasm)

15565. r_PAS_chr2-1_0681_peptide_translation
   826 H2O + 413 ATP + 413 GTP + 7 L-Tyrosyl-tRNA(Tyr) + 15 L-Alanyl-tRNA(Ala) + 9 L-Arginyl-tRNA(Arg) + 7 L-Asparaginyl-tRNA(Asn) + L-Cysteinyl-tRNA(Cys) + 9 L-Glutaminyl-tRNA(Gln) + 16 Glycyl-tRNA(Gly) + 6 L-Histidyl-tRNA(His) + 21 L-Isoleucyl-tRNA(Ile) + 15 L-Leucyl-tRNA(Leu) + 17 L-Lysine-tRNA (Lys) + 5 L-Methionyl-tRNA (Met) + 9 L-Phenylalanyl-tRNA(Phe) + 7 L-Prolyl-tRNA(Pro) + 8 L-Seryl-tRNA(Ser) + 6 L-Threonyl-tRNA(Thr) + 3 L-Tryptophanyl-tRNA(Trp) + 12 L-Valyl-tRNA(Val) + 16 L-Aspartyl-tRNA(Asp) + 17 L-Glutamyl-tRNA(Glu) → 826 H+ + 826 Phosphate + 413 ADP + 413 GDP + 7 tRNA(Tyr) + 15 tRNA(Ala) + 9 tRNA(Arg) + 7 tRNA(Asn) + tRNA(Cys) + 9 tRNA(Gln) + 16 tRNA(Gly) + 6 tRNA(His) + 21 tRNA(Ile) + 15 tRNA(Leu) + 17 tRNA(Lys) + 5 tRNA(Met) + 9 tRNA(Phe) + 7 tRNA(Pro) + 8 tRNA(Ser) + 6 tRNA(Thr) + 3 tRNA(Trp) + 12 tRNA(Val) + 16 tRNA(Asp) + 17 tRNA (Glu) + PAS_chr2-1_0681_peptide  (cytoplasm)

15566. r_PAS_chr2-1_0684_peptide_translation
   1566 H2O + 783 ATP + 783 GTP + 12 L-Tyrosyl-tRNA(Tyr) + 17 L-Alanyl-tRNA(Ala) + 17 L-Arginyl-tRNA(Arg) + 27 L-Asparaginyl-tRNA(Asn) + 11 L-Cysteinyl-tRNA(Cys) + 15 L-Glutaminyl-tRNA(Gln) + 23 Glycyl-tRNA(Gly) + 2 L-Histidyl-tRNA(His) + 35 L-Isoleucyl-tRNA(Ile) + 50 L-Leucyl-tRNA(Leu) + 22 L-Lysine-tRNA (Lys) + 6 L-Methionyl-tRNA (Met) + 11 L-Phenylalanyl-tRNA(Phe) + 21 L-Prolyl-tRNA(Pro) + 28 L-Seryl-tRNA(Ser) + 24 L-Threonyl-tRNA(Thr) + L-Tryptophanyl-tRNA(Trp) + 22 L-Valyl-tRNA(Val) + 20 L-Aspartyl-tRNA(Asp) + 27 L-Glutamyl-tRNA(Glu) → 1566 H+ + 1566 Phosphate + 783 ADP + 783 GDP + 12 tRNA(Tyr) + 17 tRNA(Ala) + 17 tRNA(Arg) + 27 tRNA(Asn) + 11 tRNA(Cys) + 15 tRNA(Gln) + 23 tRNA(Gly) + 2 tRNA(His) + 35 tRNA(Ile) + 50 tRNA(Leu) + 22 tRNA(Lys) + 6 tRNA(Met) + 11 tRNA(Phe) + 21 tRNA(Pro) + 28 tRNA(Ser) + 24 tRNA(Thr) + tRNA(Trp) + 22 tRNA(Val) + 20 tRNA(Asp) + 27 tRNA (Glu) + PAS_chr2-1_0684_peptide  (cytoplasm)

15567. r_PAS_chr2-1_0687_peptide_translation
   638 H2O + 319 ATP + 319 GTP + 4 L-Tyrosyl-tRNA(Tyr) + 18 L-Alanyl-tRNA(Ala) + 2 L-Arginyl-tRNA(Arg) + 4 L-Asparaginyl-tRNA(Asn) + 4 L-Cysteinyl-tRNA(Cys) + 2 L-Glutaminyl-tRNA(Gln) + 24 Glycyl-tRNA(Gly) + 2 L-Histidyl-tRNA(His) + 16 L-Isoleucyl-tRNA(Ile) + 19 L-Leucyl-tRNA(Leu) + 4 L-Lysine-tRNA (Lys) + 8 L-Methionyl-tRNA (Met) + 11 L-Phenylalanyl-tRNA(Phe) + 6 L-Prolyl-tRNA(Pro) + 10 L-Seryl-tRNA(Ser) + 5 L-Threonyl-tRNA(Thr) + 13 L-Valyl-tRNA(Val) + 3 L-Aspartyl-tRNA(Asp) + 4 L-Glutamyl-tRNA(Glu) → 638 H+ + 638 Phosphate + 319 ADP + 319 GDP + 4 tRNA(Tyr) + 18 tRNA(Ala) + 2 tRNA(Arg) + 4 tRNA(Asn) + 4 tRNA(Cys) + 2 tRNA(Gln) + 24 tRNA(Gly) + 2 tRNA(His) + 16 tRNA(Ile) + 19 tRNA(Leu) + 4 tRNA(Lys) + 8 tRNA(Met) + 11 tRNA(Phe) + 6 tRNA(Pro) + 10 tRNA(Ser) + 5 tRNA(Thr) + 13 tRNA(Val) + 3 tRNA(Asp) + 4 tRNA (Glu) + PAS_chr2-1_0687_peptide  (cytoplasm)

15568. r_PAS_chr2-1_0692_peptide_translation
   1298 H2O + 649 ATP + 649 GTP + 14 L-Tyrosyl-tRNA(Tyr) + 20 L-Alanyl-tRNA(Ala) + 7 L-Arginyl-tRNA(Arg) + 9 L-Asparaginyl-tRNA(Asn) + 6 L-Cysteinyl-tRNA(Cys) + 16 L-Glutaminyl-tRNA(Gln) + 20 Glycyl-tRNA(Gly) + 2 L-Histidyl-tRNA(His) + 29 L-Isoleucyl-tRNA(Ile) + 49 L-Leucyl-tRNA(Leu) + 19 L-Lysine-tRNA (Lys) + 10 L-Methionyl-tRNA (Met) + 20 L-Phenylalanyl-tRNA(Phe) + 12 L-Prolyl-tRNA(Pro) + 38 L-Seryl-tRNA(Ser) + 14 L-Threonyl-tRNA(Thr) + 3 L-Tryptophanyl-tRNA(Trp) + 24 L-Valyl-tRNA(Val) + 7 L-Aspartyl-tRNA(Asp) + 5 L-Glutamyl-tRNA(Glu) → 1298 H+ + 1298 Phosphate + 649 ADP + 649 GDP + 14 tRNA(Tyr) + 20 tRNA(Ala) + 7 tRNA(Arg) + 9 tRNA(Asn) + 6 tRNA(Cys) + 16 tRNA(Gln) + 20 tRNA(Gly) + 2 tRNA(His) + 29 tRNA(Ile) + 49 tRNA(Leu) + 19 tRNA(Lys) + 10 tRNA(Met) + 20 tRNA(Phe) + 12 tRNA(Pro) + 38 tRNA(Ser) + 14 tRNA(Thr) + 3 tRNA(Trp) + 24 tRNA(Val) + 7 tRNA(Asp) + 5 tRNA (Glu) + PAS_chr2-1_0692_peptide  (cytoplasm)

15569. r_PAS_chr2-1_0694_peptide_translation
   2938 H2O + 1469 ATP + 1469 GTP + 16 L-Tyrosyl-tRNA(Tyr) + 27 L-Alanyl-tRNA(Ala) + 33 L-Arginyl-tRNA(Arg) + 39 L-Asparaginyl-tRNA(Asn) + 6 L-Cysteinyl-tRNA(Cys) + 23 L-Glutaminyl-tRNA(Gln) + 24 Glycyl-tRNA(Gly) + 17 L-Histidyl-tRNA(His) + 61 L-Isoleucyl-tRNA(Ile) + 99 L-Leucyl-tRNA(Leu) + 44 L-Lysine-tRNA (Lys) + 14 L-Methionyl-tRNA (Met) + 25 L-Phenylalanyl-tRNA(Phe) + 31 L-Prolyl-tRNA(Pro) + 74 L-Seryl-tRNA(Ser) + 43 L-Threonyl-tRNA(Thr) + 3 L-Tryptophanyl-tRNA(Trp) + 51 L-Valyl-tRNA(Val) + 49 L-Aspartyl-tRNA(Asp) + 55 L-Glutamyl-tRNA(Glu) → 2938 H+ + 2938 Phosphate + 1469 ADP + 1469 GDP + 16 tRNA(Tyr) + 27 tRNA(Ala) + 33 tRNA(Arg) + 39 tRNA(Asn) + 6 tRNA(Cys) + 23 tRNA(Gln) + 24 tRNA(Gly) + 17 tRNA(His) + 61 tRNA(Ile) + 99 tRNA(Leu) + 44 tRNA(Lys) + 14 tRNA(Met) + 25 tRNA(Phe) + 31 tRNA(Pro) + 74 tRNA(Ser) + 43 tRNA(Thr) + 3 tRNA(Trp) + 51 tRNA(Val) + 49 tRNA(Asp) + 55 tRNA (Glu) + PAS_chr2-1_0694_peptide  (cytoplasm)

15570. r_PAS_chr2-1_0695_peptide_translation
   918 H2O + 459 ATP + 459 GTP + 14 L-Tyrosyl-tRNA(Tyr) + 19 L-Alanyl-tRNA(Ala) + 6 L-Arginyl-tRNA(Arg) + 12 L-Asparaginyl-tRNA(Asn) + 4 L-Cysteinyl-tRNA(Cys) + 5 L-Glutaminyl-tRNA(Gln) + 10 Glycyl-tRNA(Gly) + 4 L-Histidyl-tRNA(His) + 14 L-Isoleucyl-tRNA(Ile) + 29 L-Leucyl-tRNA(Leu) + 13 L-Lysine-tRNA (Lys) + 8 L-Methionyl-tRNA (Met) + 16 L-Phenylalanyl-tRNA(Phe) + 6 L-Prolyl-tRNA(Pro) + 13 L-Seryl-tRNA(Ser) + 18 L-Threonyl-tRNA(Thr) + 2 L-Tryptophanyl-tRNA(Trp) + 19 L-Valyl-tRNA(Val) + 11 L-Aspartyl-tRNA(Asp) + 6 L-Glutamyl-tRNA(Glu) → 918 H+ + 918 Phosphate + 459 ADP + 459 GDP + 14 tRNA(Tyr) + 19 tRNA(Ala) + 6 tRNA(Arg) + 12 tRNA(Asn) + 4 tRNA(Cys) + 5 tRNA(Gln) + 10 tRNA(Gly) + 4 tRNA(His) + 14 tRNA(Ile) + 29 tRNA(Leu) + 13 tRNA(Lys) + 8 tRNA(Met) + 16 tRNA(Phe) + 6 tRNA(Pro) + 13 tRNA(Ser) + 18 tRNA(Thr) + 2 tRNA(Trp) + 19 tRNA(Val) + 11 tRNA(Asp) + 6 tRNA (Glu) + PAS_chr2-1_0695_peptide  (cytoplasm)

15571. r_PAS_chr2-1_0697_peptide_translation
   5986 H2O + 2993 ATP + 2993 GTP + 61 L-Tyrosyl-tRNA(Tyr) + 62 L-Alanyl-tRNA(Ala) + 63 L-Arginyl-tRNA(Arg) + 88 L-Asparaginyl-tRNA(Asn) + 26 L-Cysteinyl-tRNA(Cys) + 76 L-Glutaminyl-tRNA(Gln) + 57 Glycyl-tRNA(Gly) + 31 L-Histidyl-tRNA(His) + 99 L-Isoleucyl-tRNA(Ile) + 155 L-Leucyl-tRNA(Leu) + 103 L-Lysine-tRNA (Lys) + 24 L-Methionyl-tRNA (Met) + 74 L-Phenylalanyl-tRNA(Phe) + 77 L-Prolyl-tRNA(Pro) + 132 L-Seryl-tRNA(Ser) + 76 L-Threonyl-tRNA(Thr) + 19 L-Tryptophanyl-tRNA(Trp) + 89 L-Valyl-tRNA(Val) + 76 L-Aspartyl-tRNA(Asp) + 108 L-Glutamyl-tRNA(Glu) → 5986 H+ + 5986 Phosphate + 2993 ADP + 2993 GDP + 61 tRNA(Tyr) + 62 tRNA(Ala) + 63 tRNA(Arg) + 88 tRNA(Asn) + 26 tRNA(Cys) + 76 tRNA(Gln) + 57 tRNA(Gly) + 31 tRNA(His) + 99 tRNA(Ile) + 155 tRNA(Leu) + 103 tRNA(Lys) + 24 tRNA(Met) + 74 tRNA(Phe) + 77 tRNA(Pro) + 132 tRNA(Ser) + 76 tRNA(Thr) + 19 tRNA(Trp) + 89 tRNA(Val) + 76 tRNA(Asp) + 108 tRNA (Glu) + PAS_chr2-1_0697_peptide  (cytoplasm)

15572. r_PAS_chr2-1_0698_peptide_translation
   1250 H2O + 625 ATP + 625 GTP + 10 L-Tyrosyl-tRNA(Tyr) + 18 L-Alanyl-tRNA(Ala) + 11 L-Arginyl-tRNA(Arg) + 9 L-Asparaginyl-tRNA(Asn) + 2 L-Cysteinyl-tRNA(Cys) + 12 L-Glutaminyl-tRNA(Gln) + 21 Glycyl-tRNA(Gly) + 5 L-Histidyl-tRNA(His) + 21 L-Isoleucyl-tRNA(Ile) + 27 L-Leucyl-tRNA(Leu) + 21 L-Lysine-tRNA (Lys) + 6 L-Methionyl-tRNA (Met) + 19 L-Phenylalanyl-tRNA(Phe) + 19 L-Prolyl-tRNA(Pro) + 38 L-Seryl-tRNA(Ser) + 17 L-Threonyl-tRNA(Thr) + 4 L-Tryptophanyl-tRNA(Trp) + 18 L-Valyl-tRNA(Val) + 21 L-Aspartyl-tRNA(Asp) + 13 L-Glutamyl-tRNA(Glu) → 1250 H+ + 1250 Phosphate + 625 ADP + 625 GDP + 10 tRNA(Tyr) + 18 tRNA(Ala) + 11 tRNA(Arg) + 9 tRNA(Asn) + 2 tRNA(Cys) + 12 tRNA(Gln) + 21 tRNA(Gly) + 5 tRNA(His) + 21 tRNA(Ile) + 27 tRNA(Leu) + 21 tRNA(Lys) + 6 tRNA(Met) + 19 tRNA(Phe) + 19 tRNA(Pro) + 38 tRNA(Ser) + 17 tRNA(Thr) + 4 tRNA(Trp) + 18 tRNA(Val) + 21 tRNA(Asp) + 13 tRNA (Glu) + PAS_chr2-1_0698_peptide  (cytoplasm)

15573. r_PAS_chr2-1_0710_peptide_translation
   3058 H2O + 1529 ATP + 1529 GTP + 15 L-Tyrosyl-tRNA(Tyr) + 57 L-Alanyl-tRNA(Ala) + 39 L-Arginyl-tRNA(Arg) + 33 L-Asparaginyl-tRNA(Asn) + 5 L-Cysteinyl-tRNA(Cys) + 22 L-Glutaminyl-tRNA(Gln) + 51 Glycyl-tRNA(Gly) + 11 L-Histidyl-tRNA(His) + 54 L-Isoleucyl-tRNA(Ile) + 88 L-Leucyl-tRNA(Leu) + 46 L-Lysine-tRNA (Lys) + 16 L-Methionyl-tRNA (Met) + 26 L-Phenylalanyl-tRNA(Phe) + 42 L-Prolyl-tRNA(Pro) + 62 L-Seryl-tRNA(Ser) + 43 L-Threonyl-tRNA(Thr) + L-Tryptophanyl-tRNA(Trp) + 47 L-Valyl-tRNA(Val) + 49 L-Aspartyl-tRNA(Asp) + 57 L-Glutamyl-tRNA(Glu) → 3058 H+ + 3058 Phosphate + 1529 ADP + 1529 GDP + 15 tRNA(Tyr) + 57 tRNA(Ala) + 39 tRNA(Arg) + 33 tRNA(Asn) + 5 tRNA(Cys) + 22 tRNA(Gln) + 51 tRNA(Gly) + 11 tRNA(His) + 54 tRNA(Ile) + 88 tRNA(Leu) + 46 tRNA(Lys) + 16 tRNA(Met) + 26 tRNA(Phe) + 42 tRNA(Pro) + 62 tRNA(Ser) + 43 tRNA(Thr) + tRNA(Trp) + 47 tRNA(Val) + 49 tRNA(Asp) + 57 tRNA (Glu) + PAS_chr2-1_0710_peptide  (cytoplasm)

15574. r_PAS_chr2-1_0716_peptide_translation
   2246 H2O + 1123 ATP + 1123 GTP + 18 L-Tyrosyl-tRNA(Tyr) + 50 L-Alanyl-tRNA(Ala) + 24 L-Arginyl-tRNA(Arg) + 34 L-Asparaginyl-tRNA(Asn) + 10 L-Cysteinyl-tRNA(Cys) + 24 L-Glutaminyl-tRNA(Gln) + 37 Glycyl-tRNA(Gly) + 20 L-Histidyl-tRNA(His) + 38 L-Isoleucyl-tRNA(Ile) + 42 L-Leucyl-tRNA(Leu) + 35 L-Lysine-tRNA (Lys) + 15 L-Methionyl-tRNA (Met) + 17 L-Phenylalanyl-tRNA(Phe) + 28 L-Prolyl-tRNA(Pro) + 44 L-Seryl-tRNA(Ser) + 30 L-Threonyl-tRNA(Thr) + 4 L-Tryptophanyl-tRNA(Trp) + 37 L-Valyl-tRNA(Val) + 31 L-Aspartyl-tRNA(Asp) + 23 L-Glutamyl-tRNA(Glu) → 2246 H+ + 2246 Phosphate + 1123 ADP + 1123 GDP + 18 tRNA(Tyr) + 50 tRNA(Ala) + 24 tRNA(Arg) + 34 tRNA(Asn) + 10 tRNA(Cys) + 24 tRNA(Gln) + 37 tRNA(Gly) + 20 tRNA(His) + 38 tRNA(Ile) + 42 tRNA(Leu) + 35 tRNA(Lys) + 15 tRNA(Met) + 17 tRNA(Phe) + 28 tRNA(Pro) + 44 tRNA(Ser) + 30 tRNA(Thr) + 4 tRNA(Trp) + 37 tRNA(Val) + 31 tRNA(Asp) + 23 tRNA (Glu) + PAS_chr2-1_0716_peptide  (cytoplasm)

15575. r_PAS_chr2-1_0727_peptide_translation
   1874 H2O + 937 ATP + 937 GTP + 19 L-Tyrosyl-tRNA(Tyr) + 26 L-Alanyl-tRNA(Ala) + 11 L-Arginyl-tRNA(Arg) + 17 L-Asparaginyl-tRNA(Asn) + 8 L-Cysteinyl-tRNA(Cys) + 8 L-Glutaminyl-tRNA(Gln) + 30 Glycyl-tRNA(Gly) + 9 L-Histidyl-tRNA(His) + 44 L-Isoleucyl-tRNA(Ile) + 72 L-Leucyl-tRNA(Leu) + 21 L-Lysine-tRNA (Lys) + 14 L-Methionyl-tRNA (Met) + 41 L-Phenylalanyl-tRNA(Phe) + 25 L-Prolyl-tRNA(Pro) + 35 L-Seryl-tRNA(Ser) + 17 L-Threonyl-tRNA(Thr) + 3 L-Tryptophanyl-tRNA(Trp) + 33 L-Valyl-tRNA(Val) + 18 L-Aspartyl-tRNA(Asp) + 17 L-Glutamyl-tRNA(Glu) → 1874 H+ + 1874 Phosphate + 937 ADP + 937 GDP + 19 tRNA(Tyr) + 26 tRNA(Ala) + 11 tRNA(Arg) + 17 tRNA(Asn) + 8 tRNA(Cys) + 8 tRNA(Gln) + 30 tRNA(Gly) + 9 tRNA(His) + 44 tRNA(Ile) + 72 tRNA(Leu) + 21 tRNA(Lys) + 14 tRNA(Met) + 41 tRNA(Phe) + 25 tRNA(Pro) + 35 tRNA(Ser) + 17 tRNA(Thr) + 3 tRNA(Trp) + 33 tRNA(Val) + 18 tRNA(Asp) + 17 tRNA (Glu) + PAS_chr2-1_0727_peptide  (cytoplasm)

15576. r_PAS_chr2-1_0736_peptide_translation
   1394 H2O + 697 ATP + 697 GTP + 8 L-Tyrosyl-tRNA(Tyr) + 21 L-Alanyl-tRNA(Ala) + 27 L-Arginyl-tRNA(Arg) + 17 L-Asparaginyl-tRNA(Asn) + 6 L-Cysteinyl-tRNA(Cys) + 11 L-Glutaminyl-tRNA(Gln) + 22 Glycyl-tRNA(Gly) + 9 L-Histidyl-tRNA(His) + 30 L-Isoleucyl-tRNA(Ile) + 32 L-Leucyl-tRNA(Leu) + 21 L-Lysine-tRNA (Lys) + 8 L-Methionyl-tRNA (Met) + 8 L-Phenylalanyl-tRNA(Phe) + 18 L-Prolyl-tRNA(Pro) + 21 L-Seryl-tRNA(Ser) + 17 L-Threonyl-tRNA(Thr) + 2 L-Tryptophanyl-tRNA(Trp) + 15 L-Valyl-tRNA(Val) + 25 L-Aspartyl-tRNA(Asp) + 30 L-Glutamyl-tRNA(Glu) → 1394 H+ + 1394 Phosphate + 697 ADP + 697 GDP + 8 tRNA(Tyr) + 21 tRNA(Ala) + 27 tRNA(Arg) + 17 tRNA(Asn) + 6 tRNA(Cys) + 11 tRNA(Gln) + 22 tRNA(Gly) + 9 tRNA(His) + 30 tRNA(Ile) + 32 tRNA(Leu) + 21 tRNA(Lys) + 8 tRNA(Met) + 8 tRNA(Phe) + 18 tRNA(Pro) + 21 tRNA(Ser) + 17 tRNA(Thr) + 2 tRNA(Trp) + 15 tRNA(Val) + 25 tRNA(Asp) + 30 tRNA (Glu) + PAS_chr2-1_0736_peptide  (cytoplasm)

15577. r_PAS_chr2-1_0739_peptide_translation
   4122 H2O + 2061 ATP + 2061 GTP + 35 L-Tyrosyl-tRNA(Tyr) + 48 L-Alanyl-tRNA(Ala) + 45 L-Arginyl-tRNA(Arg) + 68 L-Asparaginyl-tRNA(Asn) + 13 L-Cysteinyl-tRNA(Cys) + 37 L-Glutaminyl-tRNA(Gln) + 41 Glycyl-tRNA(Gly) + 25 L-Histidyl-tRNA(His) + 68 L-Isoleucyl-tRNA(Ile) + 98 L-Leucyl-tRNA(Leu) + 60 L-Lysine-tRNA (Lys) + 17 L-Methionyl-tRNA (Met) + 50 L-Phenylalanyl-tRNA(Phe) + 42 L-Prolyl-tRNA(Pro) + 119 L-Seryl-tRNA(Ser) + 52 L-Threonyl-tRNA(Thr) + 13 L-Tryptophanyl-tRNA(Trp) + 72 L-Valyl-tRNA(Val) + 62 L-Aspartyl-tRNA(Asp) + 65 L-Glutamyl-tRNA(Glu) → 4122 H+ + 4122 Phosphate + 2061 ADP + 2061 GDP + 35 tRNA(Tyr) + 48 tRNA(Ala) + 45 tRNA(Arg) + 68 tRNA(Asn) + 13 tRNA(Cys) + 37 tRNA(Gln) + 41 tRNA(Gly) + 25 tRNA(His) + 68 tRNA(Ile) + 98 tRNA(Leu) + 60 tRNA(Lys) + 17 tRNA(Met) + 50 tRNA(Phe) + 42 tRNA(Pro) + 119 tRNA(Ser) + 52 tRNA(Thr) + 13 tRNA(Trp) + 72 tRNA(Val) + 62 tRNA(Asp) + 65 tRNA (Glu) + PAS_chr2-1_0739_peptide  (cytoplasm)

15578. r_PAS_chr2-1_0749_peptide_translation
   1354 H2O + 677 ATP + 677 GTP + 7 L-Tyrosyl-tRNA(Tyr) + 21 L-Alanyl-tRNA(Ala) + 18 L-Arginyl-tRNA(Arg) + 12 L-Asparaginyl-tRNA(Asn) + 2 L-Cysteinyl-tRNA(Cys) + 14 L-Glutaminyl-tRNA(Gln) + 28 Glycyl-tRNA(Gly) + 14 L-Histidyl-tRNA(His) + 23 L-Isoleucyl-tRNA(Ile) + 16 L-Leucyl-tRNA(Leu) + 22 L-Lysine-tRNA (Lys) + 4 L-Methionyl-tRNA (Met) + 18 L-Phenylalanyl-tRNA(Phe) + 13 L-Prolyl-tRNA(Pro) + 16 L-Seryl-tRNA(Ser) + 23 L-Threonyl-tRNA(Thr) + 7 L-Tryptophanyl-tRNA(Trp) + 32 L-Valyl-tRNA(Val) + 28 L-Aspartyl-tRNA(Asp) + 20 L-Glutamyl-tRNA(Glu) → 1354 H+ + 1354 Phosphate + 677 ADP + 677 GDP + 7 tRNA(Tyr) + 21 tRNA(Ala) + 18 tRNA(Arg) + 12 tRNA(Asn) + 2 tRNA(Cys) + 14 tRNA(Gln) + 28 tRNA(Gly) + 14 tRNA(His) + 23 tRNA(Ile) + 16 tRNA(Leu) + 22 tRNA(Lys) + 4 tRNA(Met) + 18 tRNA(Phe) + 13 tRNA(Pro) + 16 tRNA(Ser) + 23 tRNA(Thr) + 7 tRNA(Trp) + 32 tRNA(Val) + 28 tRNA(Asp) + 20 tRNA (Glu) + PAS_chr2-1_0749_peptide  (cytoplasm)

15579. r_PAS_chr2-1_0751_peptide_translation
   262 H2O + 131 ATP + 131 GTP + 4 L-Tyrosyl-tRNA(Tyr) + 7 L-Alanyl-tRNA(Ala) + 4 L-Arginyl-tRNA(Arg) + 5 L-Asparaginyl-tRNA(Asn) + 4 Glycyl-tRNA(Gly) + L-Histidyl-tRNA(His) + 6 L-Isoleucyl-tRNA(Ile) + 3 L-Leucyl-tRNA(Leu) + 4 L-Lysine-tRNA (Lys) + 3 L-Methionyl-tRNA (Met) + 4 L-Phenylalanyl-tRNA(Phe) + 5 L-Prolyl-tRNA(Pro) + 2 L-Seryl-tRNA(Ser) + 3 L-Threonyl-tRNA(Thr) + L-Tryptophanyl-tRNA(Trp) + 4 L-Valyl-tRNA(Val) + 3 L-Aspartyl-tRNA(Asp) + 2 L-Glutamyl-tRNA(Glu) → 262 H+ + 262 Phosphate + 131 ADP + 131 GDP + 4 tRNA(Tyr) + 7 tRNA(Ala) + 4 tRNA(Arg) + 5 tRNA(Asn) + 4 tRNA(Gly) + tRNA(His) + 6 tRNA(Ile) + 3 tRNA(Leu) + 4 tRNA(Lys) + 3 tRNA(Met) + 4 tRNA(Phe) + 5 tRNA(Pro) + 2 tRNA(Ser) + 3 tRNA(Thr) + tRNA(Trp) + 4 tRNA(Val) + 3 tRNA(Asp) + 2 tRNA (Glu) + PAS_chr2-1_0751_peptide  (cytoplasm)

15580. r_PAS_chr2-1_0752_peptide_translation
   2362 H2O + 1181 ATP + 1181 GTP + 27 L-Tyrosyl-tRNA(Tyr) + 33 L-Alanyl-tRNA(Ala) + 32 L-Arginyl-tRNA(Arg) + 30 L-Asparaginyl-tRNA(Asn) + 10 L-Cysteinyl-tRNA(Cys) + 17 L-Glutaminyl-tRNA(Gln) + 36 Glycyl-tRNA(Gly) + 13 L-Histidyl-tRNA(His) + 38 L-Isoleucyl-tRNA(Ile) + 62 L-Leucyl-tRNA(Leu) + 35 L-Lysine-tRNA (Lys) + 9 L-Methionyl-tRNA (Met) + 27 L-Phenylalanyl-tRNA(Phe) + 22 L-Prolyl-tRNA(Pro) + 63 L-Seryl-tRNA(Ser) + 22 L-Threonyl-tRNA(Thr) + 5 L-Tryptophanyl-tRNA(Trp) + 32 L-Valyl-tRNA(Val) + 29 L-Aspartyl-tRNA(Asp) + 48 L-Glutamyl-tRNA(Glu) → 2362 H+ + 2362 Phosphate + 1181 ADP + 1181 GDP + 27 tRNA(Tyr) + 33 tRNA(Ala) + 32 tRNA(Arg) + 30 tRNA(Asn) + 10 tRNA(Cys) + 17 tRNA(Gln) + 36 tRNA(Gly) + 13 tRNA(His) + 38 tRNA(Ile) + 62 tRNA(Leu) + 35 tRNA(Lys) + 9 tRNA(Met) + 27 tRNA(Phe) + 22 tRNA(Pro) + 63 tRNA(Ser) + 22 tRNA(Thr) + 5 tRNA(Trp) + 32 tRNA(Val) + 29 tRNA(Asp) + 48 tRNA (Glu) + PAS_chr2-1_0752_peptide  (cytoplasm)